One subsystem of GCF_023008265.1 (pascalaldo/bigg_models_data), a genome-scale metabolic model of an organism or community that the file does not name: 43 reactions and 14 genes.
The model file names no subsystems; reactions are grouped by the subsystem or pathway that their identifiers have in BiGG, VMH, KEGG or MetaCyc, so a group may be only a fragment of its pathway.

reaction | equation | compartment | EC | gene rule | PMID
Adenylate kinase (Inorganic triphosphate) | AMP + Inorganic triphosphate ⇌ ADP + Diphosphate | cytosol | 2.7.4.3 | CLOINNGCF_023008265_15935 | -
Adenylate kinase (Inorganic triphosphate) | AMP + Inorganic triphosphate ⇌ ADP + Diphosphate | cytosol | - | CLOINNGCF_023008265_15935 | -
NCAIR synthetase and NCAIR mutase | 5-amino-1-(5-phospho-D-ribosyl)imidazole + ATP + Bicarbonate → 5-amino-1-(5-phospho-D-ribosyl)imidazole-4-carboxylate + ADP + H+ + Phosphate | cytosol | - | CLOINNGCF_023008265_19405 | -
DTTP cytidine 5'-phosphotransferase | Cytidine + DTTP ⇌ CMP + DTDP + H+ | cytosol | - | CLOINNGCF_023008265_08000 | -
NAD kinase dTTP | DTTP + NAD+ ⇌ DTDP + NADP+ + H+ | cytosol | - | CLOINNGCF_023008265_19190 | -
CMP deaminase | CMP + H2O + H+ → Ammonium + UMP | cytosol | 3.5.4.12 | CLOINNGCF_023008265_14300 | -
CTP synthase  NH3 | ATP + Ammonium + UTP → ADP + CTP + 2 H+ + Phosphate | cytosol | 6.3.4.2 | CLOINNGCF_023008265_08820 | -
Cytidine kinase (ATP) | ATP + Cytidine → ADP + CMP + H+ | cytosol | - | CLOINNGCF_023008265_08000 | -
Cytidine kinase (GTP) | Cytidine + GTP → CMP + GDP + H+ | cytosol | - | CLOINNGCF_023008265_08000 | -
Cytidylate kinase (dCMP,dGTP) | Cytidine + DGTP ⇌ CMP + DGDP + H+ | cytosol | - | CLOINNGCF_023008265_08000 | -
DATP cytidine 5'-phosphotransferase | Cytidine + DATP → CMP + DADP + H+ | cytosol | - | CLOINNGCF_023008265_08000 | -
DATP uridine 5'-phosphotransferase | DATP + Uridine → DADP + UMP + H+ | cytosol | - | CLOINNGCF_023008265_08000 | -
DCTP cytidine 5'-phosphotransferase | Cytidine + DCTP → CMP + DCDP + H+ | cytosol | - | CLOINNGCF_023008265_08000 | -
DGTP uridine 5'-phosphotransferase | DGTP + Uridine → DGDP + UMP + H+ | cytosol | - | CLOINNGCF_023008265_08000 | -
Dihydoorotic acid dehydrogenase NAD | (S)-Dihydroorotate + NAD+ → H+ + NADH + Orotate | cytosol | - | CLOINNGCF_023008265_07275 and CLOINNGCF_023008265_07280 | -
Deoxyribokinase | ATP + Deoxyribose → 2-Deoxy-D-ribose 5-phosphate + ADP + H+ | cytosol | - | CLOINNGCF_023008265_21330 | -
DTTP uridine 5'-phosphotransferase | DTTP + Uridine → DTDP + UMP + H+ | cytosol | - | CLOINNGCF_023008265_08000 | -
DUTP cytidine 5'-phosphotransferase | Cytidine + DUTP → CMP + DUDP + H+ | cytosol | - | CLOINNGCF_023008265_08000 | -
Deoxyuridine phosphorylase | Deoxyuridine + Phosphate ⇌ 2-Deoxy-D-ribose 1-phosphate + Uracil | cytosol | - | CLOINNGCF_023008265_05425 or CLOINNGCF_023008265_09155 | -
Purine-nucleoside phosphorylase (Deoxyadenosine) | Deoxyadenosine + Phosphate ⇌ 2-Deoxy-D-ribose 1-phosphate + Adenine | cytosol | - | CLOINNGCF_023008265_05425 | -
Purine-nucleoside phosphorylase (Deoxyguanosine) | Deoxyguanosine + Phosphate ⇌ 2-Deoxy-D-ribose 1-phosphate + Guanine | cytosol | - | CLOINNGCF_023008265_05425 | -
Purine-nucleoside phosphorylase (Deoxyinosine) | Deoxyinosine + Phosphate ⇌ 2-Deoxy-D-ribose 1-phosphate + Hypoxanthine | cytosol | - | CLOINNGCF_023008265_05425 | -
Purine-nucleoside phosphorylase (Inosine) | Inosine + Phosphate ⇌ Hypoxanthine + Alpha-D-Ribose 1-phosphate | cytosol | - | CLOINNGCF_023008265_05425 | -
Purine-nucleoside phosphorylase (Adenosine) | Adenosine + Phosphate ⇌ Adenine + Alpha-D-Ribose 1-phosphate | cytosol | - | CLOINNGCF_023008265_05425 | -
Purine-nucleoside phosphorylase (Xanthosine) | Phosphate + Xanthosine ⇌ Alpha-D-Ribose 1-phosphate + Xanthine | cytosol | - | CLOINNGCF_023008265_05425 | -
Pyrimidine-nucleoside phosphorylase (cytosine) | Cytidine + Phosphate ⇌ Cytosine + Alpha-D-Ribose 1-phosphate | cytosol | - | CLOINNGCF_023008265_09155 | -
DUTP uridine 5'-phosphotransferase | DUTP + Uridine → DUDP + UMP + H+ | cytosol | - | CLOINNGCF_023008265_08000 | -
5-Methylcytosine aminohydrolase | 5-Methylcytosine + H2O + H+ → Ammonium + Thymine | cytosol | 3.5.4.1 | CLOINNGCF_023008265_19160 | -
Nucleoside triphosphate pyrophosphorylase (ditp) | DITP(4-) + H2O → DIMP C10H12N4O7P + Diphosphate + H+ | cytosol | - | CLOINNGCF_023008265_10590 | -
Nucleoside triphosphate pyrophosphorylase (xtp) | H2O + XTP → Diphosphate + Xanthosine 5'-phosphate + H+ | cytosol | - | CLOINNGCF_023008265_10590 | -
Nucleoside triphosphate pyrophosphorylase (dgtp) | DGTP + H2O → DGMP + Diphosphate + H+ | cytosol | - | CLOINNGCF_023008265_10590 | -
Nucleoside triphosphate pyrophosphorylase (gtp) | GTP + H2O → GMP + Diphosphate + H+ | cytosol | - | CLOINNGCF_023008265_10590 | -
Nucleoside triphosphate pyrophosphorylase (utp) | H2O + UTP → Diphosphate + UMP + H+ | cytosol | - | CLOINNGCF_023008265_10590 | -
Nucleoside triphosphate pyrophosphorylase (itp) | H2O + ITP → IMP + Diphosphate + H+ | cytosol | - | CLOINNGCF_023008265_10590 | -
Purine-nucleoside phosphorylase (Guanosine) | Guanosine + Phosphate → Guanine + Alpha-D-Ribose 1-phosphate | cytosol | - | CLOINNGCF_023008265_05425 | -
Pyrimidine-nucleoside phosphorylase (uracil) | Phosphate + Uridine → Alpha-D-Ribose 1-phosphate + Uracil | cytosol | - | CLOINNGCF_023008265_09155 | -
UTP cytidine 5'-phosphotransferase | Cytidine + UTP → CMP + UDP + H+ | cytosol | - | CLOINNGCF_023008265_08000 | -
DCTP uridine 5'-phosphotransferase | DCTP + Uridine → DCDP + UMP + H+ | cytosol | - | CLOINNGCF_023008265_08000 | -
UTP uridine 5'-phosphotransferase | Uridine + UTP → UDP + UMP + H+ | cytosol | - | CLOINNGCF_023008265_08000 | -
Uridine kinase (ATP:Uridine) | ATP + Uridine → ADP + UMP + H+ | cytosol | - | CLOINNGCF_023008265_08000 | -
Uridine kinase (GTP:Uridine) | GTP + Uridine → GDP + UMP + H+ | cytosol | - | CLOINNGCF_023008265_08000 | -
Uridine kinase (ITP:Uridine) | ITP + Uridine → IDP + UMP + H+ | cytosol | - | CLOINNGCF_023008265_08000 | -
ITP cytidine 5'-phosphotransferase | Cytidine + ITP → CMP + IDP + H+ | cytosol | - | CLOINNGCF_023008265_08730 | -

Genes: CLOINNGCF_023008265_15935, CLOINNGCF_023008265_19405, CLOINNGCF_023008265_08000, CLOINNGCF_023008265_14300, CLOINNGCF_023008265_08820, CLOINNGCF_023008265_07275, CLOINNGCF_023008265_07280, CLOINNGCF_023008265_21330, CLOINNGCF_023008265_05425, CLOINNGCF_023008265_09155, CLOINNGCF_023008265_19160, CLOINNGCF_023008265_19190, CLOINNGCF_023008265_10590, CLOINNGCF_023008265_08730

Subsystem: Nucleotide Metabolism